One subsystem of AGORA2 Escherichia coli 5905, a genome-scale metabolic model of Escherichia coli 5905, version 2.01: 15 reactions and 21 genes.

1. 3,4-Dihydroxy-2-butanone-4-phosphate synthase, EC 4.1.99.12
   D-ribulose 5-phosphate(2-) -> 3,4-dihydroxy-2-butanone 4-phosphate + Formate + H+  (cytosol)
   Genes: 1005558.3.4303_6.peg
   MetaNetX MNXR26412

2. riboflavin synthase, EC 2.5.1.9
   4-(1-D-Ribitylamino)-5-aminouracil + 3,4-dihydroxy-2-butanone 4-phosphate -> 6,7-Dimethyl-8-(1-D-ribityl)lumazine + 2 H2O + phosphate  (cytosol)
   Genes: 1005558.3.860_8.peg
   MetaNetX MNXR82301

3. riboflavin synthase, EC 2.5.1.9
   2 6,7-Dimethyl-8-(1-D-ribityl)lumazine -> 4-(1-D-Ribitylamino)-5-aminouracil + Riboflavin  (cytosol)
   Genes: 1005558.3.2616_10.peg
   MetaNetX MNXR84099

4. Riboflavin Kinase, EC 2.7.1.26
   ATP + Riboflavin -> ADP + FMN + H+  (cytosol)
   Genes: 1005558.3.329_19_17.peg
   KEGG R00549; MetaNetX MNXR103429

5. Acid Phosphatase (FMN), EC 3.1.3.2
   FMN + H2O -> phosphate + Riboflavin  (cytosol)
   Genes: WP_000985542.1 or WP_000114285.1
   MetaNetX MNXR68280

6. FMN Adenylyltransferase, EC 2.7.7.2
   ATP + FMN + H+ -> FAD + Diphosphate  (cytosol)
   Genes: 1005558.3.329_19_17.peg
   Rhea 17240; KEGG R00161; MetaNetX MNXR95501

7. FMN reductase, EC 1.5.1.29
   FMN + H+ + NADH -> Reduced FMN + NAD+  (cytosol)
   Genes: WP_001028095.1 or BE22_RS19110
   MetaNetX MNXR69003

8. diaminohydroxyphosphoribosylaminopryrimidine deaminase (25drapp), EC 3.5.4.26
   2,5-Diamino-6-(ribosylamino)-4-(3H)-pyrimidinone 5-phosphate + H2O + H+ -> 5-Amino-6-(5-phosphoribosylamino)uracil + Ammonium  (cytosol)
   Genes: 1005558.3.859_2_5.peg

9. 5-amino-6-(5-phosphoribosylamino)uracil reductase, EC 1.1.1.193
   5-Amino-6-(5-phosphoribosylamino)uracil + H+ + NADPH -> 5-Amino-6-(5-phosphoribitylamino)uracil + NADP+  (cytosol)
   Genes: 1005558.3.859_2_5.peg
   MetaNetX MNXR745

10. pyrimidine phosphatase, EC 3.1.3.-
   5-Amino-6-(5-phosphoribitylamino)uracil + H2O -> 4-(1-D-Ribitylamino)-5-aminouracil + phosphate  (cytosol)
   Genes: WP_001302045.1
   MetaNetX MNXR4352

11. Ferroxidase, EC 1.16.3.1
   4 Fe2+ + 4 H+ + O2 -> 4 Fe3+ + 2 H2O  (cytosol)
   Genes: BE22_RS19750
   MetaNetX MNXR2250

12. GTP cyclohydrolase II, EC 3.5.4.25
   GTP + 3 H2O -> 2,5-Diamino-6-hydroxy-4-(5-phosphoribosylamino)-pyrimidine + Formate + 2 H+ + Diphosphate  (cytosol)
   Genes: 1005558.3.2085.peg
   MetaNetX MNXR2835

13. diaminohydroxyphosphoribosylaminopyrimidine deaminase, EC 3.5.4.26
   2,5-Diamino-6-hydroxy-4-(5-phosphoribosylamino)-pyrimidine + H2O + H+ -> 5-Amino-6-(5-phosphoribosylamino)uracil + Ammonium  (cytosol)
   Genes: (BE22_RS21880 and BE22_RS21880) or (BE22_RS06780 or WP_010917852.1 or BE22_RS0126095)
   MetaNetX MNXR82287

14. GTP diphosphokinase, EC 2.7.6.5
   ATP + GTP -> AMP + Guanosine 3-diphosphate 5-triphosphate + H+  (cytosol)
   Genes: BE22_RS07325 or BE22_RS02755 or WP_000226815.1
   MetaNetX MNXR69192

15. 5-Nucleotidase (dTMP), EC 3.1.3.35, 3.1.3.5, 3.1.3.89
   H2O + NMN -> phosphate + N-Ribosylnicotinamide  (cytosol)
   Genes: BE22_RS21545 or BE22_RS00755
   MetaNetX MNXR15016

Genes: WP_000985542.1, WP_000114285.1, 1005558.3.859_2_5.peg, 1005558.3.4303_6.peg, BE22_RS21880, BE22_RS06780, WP_010917852.1, BE22_RS0126095, BE22_RS19750, 1005558.3.329_19_17.peg, WP_001028095.1, BE22_RS19110, 1005558.3.2085.peg, BE22_RS07325, BE22_RS02755, WP_000226815.1, BE22_RS21545, BE22_RS00755, WP_001302045.1, 1005558.3.860_8.peg, 1005558.3.2616_10.peg

Subsystem: Vitamin B2 metabolism